Cardiolipin Biosynthesis CL(18:0/16:0/18:0/18:1(9Z)) (SMP0078134, PW079150)

Organism: Bos taurus
Category: Metabolite Pathway / Metabolic
Propagated by homology from SMP0027936

Summary
Cardiolipin (CL) is an important component of the inner mitochondrial membrane where it constitutes about 20% of the total lipid composition. It is essential for the optimal function of numerous enzymes that are involved in mitochondrial energy metabolism. (Wikipedia) Cardiolipin biosynthesis occurs mainly in the mitochondria, but there also exists an alternative synthesis route for CDP-diacylglycerol that takes place in the endoplasmic reticulum. This second route may supplement this pathway. All membrane-localized enzymes are coloured dark green in the image. First, dihydroxyacetone phosphate (or glycerone phosphate) from glycolysis is used by the cytosolic enzyme glycerol-3-phosphate dehydrogenase [NAD(+)] to synthesize sn-glycerol 3-phosphate. Second, the mitochondrial outer membrane enzyme glycerol-3-phosphate acyltransferase esterifies an acyl-group to the sn-1 position of sn-glycerol 3-phosphate to form 1-acyl-sn-glycerol 3-phosphate (lysophosphatidic acid or LPA). Third, the enzyme 1-acyl-sn-glycerol-3-phosphate acyltransferase converts LPA into phosphatidic acid (PA or 1,2-diacyl-sn-glycerol 3-phosphate) by esterifying an acyl-group to the sn-2 position of the glycerol backbone. PA is then transferred to the inner mitochondrial membrane to continue cardiolipin synthesis. Fourth, magnesium-dependent phosphatidate cytidylyltransferase catalyzes the conversion of PA into CDP-diacylglycerol. Fifth, CDP-diacylglycerol--glycerol-3-phosphate 3-phosphatidyltransferase synthesizes phosphatidylglycerophosphate (PGP). Sixth, phosphatidylglycerophosphatase and protein-tyrosine phosphatase dephosphorylates PGP to form phosphatidylglycerol (PG). Last, cardiolipin synthase catalyzes the synthesis of cardiolipin by transferring a phosphatidyl group from a second CDP-diacylglycerol to PG. It requires a divalent metal cation cofactor.

Reactions
1. NADH + Dihydroxyacetone phosphate + Hydrogen Ion => NAD + Glycerol 3-phosphate; catalyst: Glycerol-3-phosphate dehydrogenase [NAD(+)], cytoplasmic (GPD1)
2. Stearoyl-CoA + Glycerol 3-phosphate => Coenzyme A + LPA(18:0/0:0); catalyst: Dihydroxyacetone phosphate acyltransferase (GNPAT)
3. LPA(18:0/0:0) + Palmityl-CoA => Coenzyme A + PA(18:0/16:0); catalyst: 1-acyl-sn-glycerol-3-phosphate acyltransferase delta (AGPAT4)
4. Transport: PA(18:0/16:0) [Mitochondrial Outer Membrane] => PA(18:0/16:0) [Mitochondrial Inner Membrane]
5. Cytidine triphosphate + PA(18:0/16:0) => Pyrophosphate + CDP-DG(18:0/16:0); catalyst: Phosphatidate cytidylyltransferase 2 (CDS2); EC 2.7.7.41
6. CDP-DG(18:0/16:0) + Glycerol 3-phosphate => Cytidine monophosphate + PGP(18:0/16:0); catalyst: CDP-diacylglycerol--glycerol-3-phosphate 3-phosphatidyltransferase, mitochondrial (PGS1); EC 2.7.8.5
7. Water + PGP(18:0/16:0) => PG(18:0/16:0) + Phosphate; catalyst: Protein tyrosine phosphatase, mitochondrial 1 (PTPMT1)
8. CDP-DG(18:0/18:1(9Z)) + PG(18:0/16:0) => Cytidine monophosphate + CL(18:0/16:0/18:0/18:1(9Z)); catalyst: CRLS1 protein (CRLS1)

Linked pathways
Glycolysis via Dihydroxyacetone phosphate

Proteins
Glycerol-3-phosphate dehydrogenase [NAD(+)], cytoplasmic (GPD1, Q5EA88); Phosphatidate cytidylyltransferase 2 (CDS2, A0JNC1); Dihydroxyacetone phosphate acyltransferase (GNPAT, A4IF87); CDP-diacylglycerol--glycerol-3-phosphate 3-phosphatidyltransferase, mitochondrial (PGS1, Q2KJ28); CRLS1 protein (CRLS1, A5PJS7); Protein tyrosine phosphatase, mitochondrial 1 (PTPMT1, Q2NKZ7); 1-acyl-sn-glycerol-3-phosphate acyltransferase delta (AGPAT4, Q5E9R2)

Metabolites
CDP-DG(18:0/16:0); CDP-DG(18:0/18:1(9Z)); CL(18:0/16:0/18:0/18:1(9Z)); Coenzyme A; Cytidine monophosphate; Cytidine triphosphate; Dihydroxyacetone phosphate; Glycerol 3-phosphate; Hydrogen Ion; LPA(18:0/0:0); NAD; NADH; PA(18:0/16:0); PG(18:0/16:0); PGP(18:0/16:0); Palmityl-CoA; Phosphate; Pyrophosphate; Stearoyl-CoA; Water

References
PMID 22409430, PMID 16305752, PMID 19393038